AGORA2 Escherichia coli UMN026: Galactose metabolism
Organism: Escherichia coli UMN026
11 reactions and 11 genes.

1. galactonate dehydratase (GALCTND), EC 4.2.1.6
   D-Galactonate => 2-Dehydro-3-deoxy-D-galactonate + Water  (cytosol)
   Genes: ECUMN_4223

2. 2-dehydro-3-deoxygalactonokinase (DDGALK), EC 2.7.1.58
   2-Dehydro-3-deoxy-D-galactonate + ATP => 2-Dehydro-3-deoxy-D-galactonate 6-phosphate + ADP + proton  (cytosol)
   Genes: ECUMN_4225

3. 2-dehydro-3-deoxy-6-phosphogalactonate aldolase (DDPGALA), EC 4.1.2.21
   2-Dehydro-3-deoxy-D-galactonate 6-phosphate <=> Glyceraldehyde 3-phosphate + Pyruvate  (cytosol)
   Genes: ECUMN_4224

4. Tagatose-bisphosphate aldolase (TGBPA), EC 4.1.2.40
   D-Tagatose 1,6-biphosphate <=> Dihydroxyacetone phosphate + Glyceraldehyde 3-phosphate  (cytosol)
   Genes: ECUMN_3621

5. Galactitol-1-phosphate dehydrogenase (GLTPD), EC 1.1.1.251
   Galactitol 1-phosphate + Nicotinamide adenine dinucleotide <=> proton + Nicotinamide adenine dinucleotide - reduced + D-Tagatose 6-phosphate  (cytosol)
   Genes: ECUMN_2423

6. b-galactosidase (LACZ), EC 3.2.1.23
   Water + Lactose => D-Galactose + D-glucose  (cytosol)
   Genes: ECUMN_0387

7. Galactokinase (GALK), EC 2.7.1.6
   ATP + D-Galactose => ADP + D-galactopyranose 1-phosphate + proton  (cytosol)
   Genes: ECUMN_0841

8. Galactose-1-Phosphate Uridylyltransferase (GALT), EC 2.7.7.10, 2.7.7.64
   D-galactopyranose 1-phosphate + proton + UTP <=> Diphosphate + UDP-D-galactose(2-)  (cytosol)
   Genes: ECUMN_0842

9. UDPglucose 4-Epimerase (UDPG4E), EC 5.1.3.2
   UDPglucose <=> UDP-D-galactose(2-)  (cytosol)
   Genes: ECUMN_0843

10. UDPglucose-Hexose-1-Phosphate Uridylyltransferase (UGLT), EC 2.7.7.12
   D-galactopyranose 1-phosphate + UDPglucose <=> D-Glucose 1-phosphate + UDP-D-galactose(2-)  (cytosol)

11. UTP-Glucose-1-Phosphate Uridylyltransferase (GALU), EC 2.7.7.9
   D-Glucose 1-phosphate + proton + UTP <=> Diphosphate + UDPglucose  (cytosol)
   Genes: ECUMN_1533 or ECUMN_2378

Genes: ECUMN_4225, ECUMN_4224, ECUMN_4223, ECUMN_0841, ECUMN_0842, ECUMN_1533, ECUMN_2378, ECUMN_2423, ECUMN_0387, ECUMN_3621, ECUMN_0843